Biosynthesis of nucleotide sugars - Piezobacter thermophilus JCM 14636
KEGG pathway pthr01250
Organism: Piezobacter thermophilus JCM 14636 (Prokaryotes > Bacteria > Alphaproteobacteria > Rhodobacterales)
The steps and any description are KEGG's general ones. This genome's genes are matched to them by orthology.
Only part of this genome's gene assignments is listed here.
Class: Pathway map

Reactions:
alpha-D-Glucosamine 1-phosphate => N-Acetyl-alpha-D-glucosamine 1-phosphate. Acetyl-CoA + alpha-D-Glucosamine 1-phosphate <=> CoA + N-Acetyl-alpha-D-glucosamine 1-phosphate (R05332, EC 2.3.1.157). Catalysed by bifunctional UDP-N-acetylglucosamine pyrophosphorylase / glucosamine-1-phosphate N-acetyltransferase: glmU (JCM14636_15590).
N-Acetyl-alpha-D-glucosamine 1-phosphate => UDP-N-acetyl-alpha-D-glucosamine. UTP + N-Acetyl-alpha-D-glucosamine 1-phosphate <=> Diphosphate + UDP-N-acetyl-alpha-D-glucosamine (R00416, EC 2.7.7.23). Catalysed by bifunctional UDP-N-acetylglucosamine pyrophosphorylase / glucosamine-1-phosphate N-acetyltransferase: glmU.
UDP-glucose <=> UDP-alpha-D-galactose (R00291, EC 5.1.3.2). Catalysed by UDP-glucose 4-epimerase: galE (JCM14636_02720).
